One subsystem of Lactobacillus iners LEAF 2053A-b (Tjmoutinho/Lactobacillus), a genome-scale metabolic model of Lactobacillus iners: 12 reactions and 9 genes.
The model file names no subsystems; reactions are grouped by the subsystem or pathway that their identifiers have in BiGG, VMH, KEGG or MetaCyc, so a group may be only a fragment of its pathway.

reaction | equation | compartment | EC | gene rule | PMID
CDP-3,6-dideoxy-D-glucose 2-epimerase | CDPparatose <-> CDPtyvelose | cytosol | 5.1.3.10 | 879301_._3_._peg_._1182 | -
N-Acetyl-D-glucosamine-6-phosphate amidohydrolase | H2O + N-Acetyl-D-glucosamine 6-phosphate <-> Acetate + D-Glucosamine phosphate | cytosol | 3.5.1.25 | 879301_._3_._peg_._408 | -
D-glucosamine-6-phosphate aminohydrolase (ketol isomerizing) | H2O + D-Glucosamine phosphate -> NH3 + D-fructose-6-phosphate | cytosol | 3.5.99.6 | 879301_._3_._peg_._509 | -
D-Glucosamine 1-phosphate 1,6-phosphomutase | D-Glucosamine1-phosphate <-> D-Glucosamine phosphate | cytosol | 5.4.2.10 | 879301_._3_._peg_._751 | -
UDP-N-acetylmuramate:NADP+ oxidoreductase | NADP + UDP-MurNAc <-> NADPH + H+ + UDP-N-acetylglucosamine enolpyruvate | cytosol | 1.1.1.158, 1.3.1.98 | 879301_._3_._peg_._758 | -
Phosphoenolpyruvate:UDP-N-acetyl-D-glucosamine 1-carboxyvinyl-transferase | UDP-N-acetylglucosamine + Phosphoenolpyruvate <-> Phosphate + UDP-N-acetylglucosamine enolpyruvate | cytosol | 2.5.1.7 | 879301_._3_._peg_._816 | -
Acetyl-CoA:D-glucosamine-1-phosphate N-acetyltransferase | Acetyl-CoA + D-Glucosamine1-phosphate -> CoA + H+ + N-Acetyl-D-glucosamine1-phosphate | cytosol | 2.3.1.157 | 879301_._3_._peg_._369 and 879301_._3_._peg_._369 | -
UTP:N-acetyl-alpha-D-glucosamine-1-phosphate uridylyltransferase | UTP + N-Acetyl-D-glucosamine1-phosphate <-> PPi + UDP-N-acetylglucosamine | cytosol | 2.7.7.23 | 879301_._3_._peg_._369 and 879301_._3_._peg_._369 | -
UDP-N-acetyl-D-glucosamine 2-epimerase | H2O + UDP-N-acetylglucosamine -> UDP + N-Acetyl-D-mannosamine | cytosol | 3.2.1.183, 5.1.3.14 | 879301_._3_._peg_._1182 | -
UDP-N-acetyl-D-glucosamine 4-epimerase | UDP-N-acetylglucosamine <-> UDP-N-acetyl-D-galactosamine | cytosol | 5.1.3.2, 5.1.3.7 | 879301_._3_._peg_._771 | -
UDP-N-acetyl-D-glucosamine 2-epimerase | UDP-N-acetylglucosamine <-> UDP-N-acetyl-D-mannosamine | cytosol | 5.1.3.14 | 879301_._3_._peg_._1182 | -
ATP:D-galacturonate 1-phosphotransferase | ATP + D-Galacturonate <-> ADP + H+ + D-Galacturonate 1-phosphate | cytosol | 2.7.1.44 | 879301_._3_._peg_._113 | -

Subsystem: Amino sugar and nucleotide sugar metabolism